Naphthalene degradation in an organism or community that the file does not name
Subsystem of Aphanizomenon_flos-aquae_NIES-81_net_KBase_model (jackmeersman/ComputationalBiologyResearch), a genome-scale metabolic model of an organism or community that the file does not name. It holds 5 reactions and 1 gene.
The model file names no subsystems; reactions are grouped by the subsystem or pathway that their identifiers have in BiGG, VMH, KEGG or MetaCyc, so a group may be only a fragment of its pathway.

reaction | equation | compartment | EC | gene rule | PMID
rxn04723_c0: rxn04723 | H2O + NAD + 3-Methylsalicylaldehyde ⇌ NADH + 2 H+ + 3-Methylsalicylate | cytosol_0 | 1.2.1.- | kb|g.215706.CDS.5626 | -
rxn04737_c0: rxn04737 | H2O + NAD + 2-Naphthaldehyde ⇌ NADH + 2 H+ + 2-Naphthoic acid | cytosol_0 | 1.2.1.- | kb|g.215706.CDS.5626 | -
rxn04727_c0: rxn04727 | H2O + NAD + 1-Naphthaldehyde ⇌ NADH + 2 H+ + 1-Naphthoic acid | cytosol_0 | 1.2.1.- | kb|g.215706.CDS.5626 | -
rxn02107_c0: salicylaldehyde:NAD+ oxidoreductase | H2O + NAD + Salicylaldehyde ⇌ NADH + 2 H+ + SALC | cytosol_0 | 1.2.1.-, 1.2.1.65 | kb|g.215706.CDS.5626 | -
rxn04744_c0: rxn04744 | H2O + NAD + 4-Hydroxymethylsalicylaldehyde ⇌ NADH + 2 H+ + 4-Hydroxymethylsalicylate | cytosol_0 | 1.2.1.- | kb|g.215706.CDS.5626 | -